Reactions with no subsystem in Acinetobacter baumannii strain 1400867.3
Subsystem of iCN718 strain model 1400867.3, a genome-scale metabolic model of Acinetobacter baumannii strain 1400867.3. It holds 67 reactions and 29 genes.

reaction | equation | compartment | EC | gene rule | PMID
MAN1PT: Mannose 1 phosphate guanylyltransferase | GTP C10H12N5O14P3 + H+ + D-Mannose 1-phosphate <-> GDP-D-mannose + Diphosphate | cytosol | 2.7.7.13 | - | -
EXOPOLYS | 2.794 DTDP-L-rhamnose + 0.265 GDP-D-mannose + 2.117 D-Glucose -> 2.794 DTDP C10H13N2O11P2 + 0.265 UDP C9H11N2O12P2 | cytosol | - | - | -
UMPK: UMP kinase | ATP C10H12N5O13P3 + UMP C9H11N2O9P <-> ADP C10H12N5O10P2 + UDP C9H11N2O12P2 | cytosol | 2.7.4.14, 2.7.4.22, 2.7.4.4 | ABAYE2062 or ABAYE1577 | -
HPYRI: Hydroxypyruvate isomerase | Hydroxypyruvate <-> 2-Hydroxy-3-oxopropanoate | cytosol | 5.3.1.22 | ABAYE3188 | -
ASPO1: L-aspartate oxidase | L-Aspartate + H2O + O2 -> Hydrogen peroxide + Ammonium + Oxaloacetate | cytosol | 1.4.3.16, 1.4.3.2 | ABAYE0935 | -
CPPPGO: Coproporphyrinogen oxidase (O2 required) | Coproporphyrinogen III + 2 H+ + O2 -> 2 CO2 + 2 H2O + Protoporphyrinogen IX | cytosol | 1.3.3.3 | ABAYE0378 | -
ACtr: Acetate transporter | Acetate [extracellular space] -> Acetate [cytosol] | several | - | - | -
PIt: Inorganic phosphate exchange, diffusion | Phosphate [cytosol] -> Phosphate [extracellular space] | several | - | ABAYE2820 | -
DDPGA: 2-dehydro-3-deoxy-phosphogluconate aldolase | 4 Hydroxy 2 oxoglutarate C5H4O6 <-> Glyoxylate + Pyruvate | cytosol | 4.1.3.16, 4.1.3.42 | ABAYE3280 | -
GLYCLTDx: Glycolate dehydrogenase (NAD) | Glyoxylate + H+ + NADH <-> Glycolate C2H3O3 + NAD+ | cytosol | 1.1.1.26, 1.1.1.29, 1.1.1.79 | - | -
GLYCLTDy: Glycolate dehydrogenase (NADP) | Glyoxylate + H+ + NADPH <-> Glycolate C2H3O3 + NADP+ | cytosol | 1.1.1.79 | - | -
MCITL2: Methylisocitrate lyase | Methylisocitrate <-> Pyruvate + Succinate | cytosol | 4.1.3.30 | ABAYE3793 | -
ACLSb: Acetolactate synthase (step 2) | 2-(alpha-Hydroxyethyl)thiamine diphosphate + Pyruvate -> (S)-2-Acetolactate + Thiamine diphosphate | cytosol | - | (ABAYE2836 or ABAYE3239 or ABAYE3240) or ABAYE1030 or ABAYE0157 or (ABAYE1947 and ABAYE1948) | -
PDC | 2-(alpha-Hydroxyethyl)thiamine diphosphate <-> Acetaldehyde + Thiamine diphosphate | cytosol | - | ABAYE1030 | -
GGTP1 | 5-l-glutamyl-peptide + Taurine C2H7NO3S -> 5-l-glutamyl-taurine + Peptide | cytosol | - | ABAYE2905 | -
GGTP2 | 5-l-glutamyl-peptide + Se-methylselenocysteine -> Gamma-gamma-se-methylselenocysteine + Peptide | cytosol | - | ABAYE2905 | -
HBCHLR: (3R)-3-Hydroxybutanoyl-CoA hydro-lyase | (R)-3-Hydroxybutyryl-CoA <-> Crotonoyl-CoA + H2O | cytosol | 4.2.1.55 | ABAYE2836 or ABAYE3239 or ABAYE3240 | -
VALTA: Valine transaminase | 2-Oxoglutarate + L-Valine <-> 3-Methyl-2-oxobutanoate + L-Glutamate | cytosol | 2.6.1.42, 2.6.1.6 | ABAYE0483 | -
PROTEIN | 0.488 L-Alanine + 0.281 L-Arginine + 0.229 L-Asparagine + 0.229 L-Aspartate + 40 ATP C10H12N5O13P3 + 0.087 L-Cysteine + 0.25 L-Glutamine + 0.25 L-Glutamate + 0.582 Glycine + 0.09 L-Histidine + 0.276 L-Isoleucine + 0.428 L-Leucine + 0.326 L-Lysine + 0.146 L-Methionine + 0.176 L-Phenylalanine + 0.21 L-Proline + 0.205 L-Serine + 0.241 L-Threonine + 0.054 L-Tryptophan + 0.131 L-Tyrosine + 0.402 L-Valine -> 40 ADP C10H12N5O10P2 + 40 Phosphate + protein | cytosol | - | - | -
MTAM_1 | 5-Formyltetrahydrofolate + 2 H+ <-> H2O + 5,10-Methenyltetrahydrofolate | cytosol | - | - | -
NAt: Sodium transport (uniport) | Sodium [extracellular space] <-> Sodium [cytosol] | several | - | - | -
O2t: O2 transport  diffusion | O2 [extracellular space] <-> O2 [cytosol] | several | - | - | -
UDCPDPS: Undecaprenyl diphosphate synthase | Farnesyl diphosphate + 8 Isopentenyl diphosphate -> 8 Diphosphate + Undecaprenyl diphosphate | cytosol | 2.5.1, 2.5.1.31, 2.5.1. | - | -
CDPMEK: 4-(cytidine 5'-diphospho)-2-C-methyl-D-erythritol kinase | 4-(cytidine 5'-diphospho)-2-C-methyl-D-erythritol + ATP C10H12N5O13P3 -> 2-phospho-4-(cytidine 5'-diphospho)-2-C-methyl-D-erythritol + ADP C10H12N5O10P2 + H+ | cytosol | 2.7.1.148 | - | -
IPDDI: Isopentenyl-diphosphate D-isomerase | Isopentenyl diphosphate -> Dimethylallyl diphosphate | cytosol | 5.3.3.2 | - | -
DMPPS: 1-hydroxy-2-methyl-2-(E)-butenyl 4-diphosphate reductase (dmpp) | 1-hydroxy-2-methyl-2-(E)-butenyl 4-diphosphate + H+ + NADH -> Dimethylallyl diphosphate + H2O + NAD+ | cytosol | 1.17.1.2 | - | -
ATPS4r: ATP synthase (four protons for one ATP) | ADP C10H12N5O10P2 [cytosol] + 4 H+ [extracellular space] + Phosphate [cytosol] <-> ATP C10H12N5O13P3 [cytosol] + H2O [cytosol] + 3 H+ [cytosol] | several | 3.6.3.14 | - | -
PYR5CD2 | 1-Pyrroline-5-carboxylate + 2 H2O + NADP+ -> L-Glutamate + H+ + NADH | cytosol | - | - | -
ARAB_Lt: L arabinoase extracellular transport | L-Arabinose [extracellular space] -> L-Arabinose [cytosol] | several | - | - | -
GALabc: D-galactose transport via ABC system | ATP C10H12N5O13P3 [cytosol] + D-Galactose [extracellular space] + H2O [cytosol] -> ADP C10H12N5O10P2 [cytosol] + D-Galactose [cytosol] + H+ [cytosol] + Phosphate [cytosol] | several | 3.6.3.17 | - | -
MANabc: Mannose transport via ABC transporter | ATP C10H12N5O13P3 [cytosol] + H2O [cytosol] + D-Mannose [extracellular space] -> ADP C10H12N5O10P2 [cytosol] + H+ [cytosol] + D-Mannose [cytosol] + Phosphate [cytosol] | several | - | - | -
GLYCt: Glycerol transport via channel | Glycerol [cytosol] -> Glycerol [extracellular space] | several | - | - | -
XYLt: D xylose reversible transport | D-Xylose [extracellular space] -> D-Xylose [cytosol] | several | - | - | -
RIBabc: D-ribose transport via ABC system | ATP C10H12N5O13P3 [cytosol] + H2O [cytosol] + D-Ribose [extracellular space] -> ADP C10H12N5O10P2 [cytosol] + H+ [cytosol] + Phosphate [cytosol] + D-Ribose [cytosol] | several | 3.6.3.17 | - | -
RMNabc: L-rhamnose transport (ATP-dependent) | ATP C10H12N5O13P3 [cytosol] + H2O [cytosol] + L-Rhamnose [extracellular space] -> ADP C10H12N5O10P2 [cytosol] + H+ [cytosol] + Phosphate [cytosol] + L-Rhamnose [cytosol] | several | - | - | -
ASPDTDe: D-aspartate transport, extracellular | D-Aspartate [cytosol] -> D-Aspartate [extracellular space] | several | - | - | -
MALTTRabc: Maltotriose transport via ABC system | ATP C10H12N5O13P3 [cytosol] + H2O [cytosol] + Maltotriose C18H32O16 [extracellular space] -> ADP C10H12N5O10P2 [cytosol] + H+ [cytosol] + Maltotriose C18H32O16 [cytosol] + Phosphate [cytosol] | several | 3.6.3 | - | -
INSTabc: Inositol transport in via ABC transport | ATP C10H12N5O13P3 [cytosol] + H2O [cytosol] + Myo-Inositol [extracellular space] -> ADP C10H12N5O10P2 [cytosol] + H+ [cytosol] + Myo-Inositol [cytosol] + Phosphate [cytosol] | several | - | - | -
PPAt6: Propionate transport inout via proton symport | H+ [extracellular space] + Propionate (n-C3:0) [extracellular space] -> H+ [cytosol] + Propionate (n-C3:0) [cytosol] | several | - | - | -
MAL_Dt2: D malate transport in via proton symport | H+ [extracellular space] + D-Malate [extracellular space] -> H+ [cytosol] + D-Malate [cytosol] | several | - | - | -
PYRt2: Pyruvate transport in via proton symport | H+ [extracellular space] + Pyruvate [extracellular space] -> H+ [cytosol] + Pyruvate [cytosol] | several | - | - | -
LACLt2 | L-Lactate [extracellular space] <-> L-Lactate [cytosol] | several | - | ABAYE3799 | -
2OBUT_Et: 2-Oxobutanoate transport (transport mechanism unknown - evidence from biolog data) | 2-Oxobutanoate [extracellular space] <-> 2-Oxobutanoate [cytosol] | several | - | - | -
OBTFL: 2-Oxobutanoate formate lyase | 2-Oxobutanoate + CoA -> Formate + Propanoyl-CoA | cytosol | 2.3.1, 2.3.1.54 | - | -
GART: GAR transformylase-T | ATP C10H12N5O13P3 + Formate + N1-(5-Phospho-D-ribosyl)glycinamide -> ADP C10H12N5O10P2 + N2-Formyl-N1-(5-phospho-D-ribosyl)glycinamide + H+ + Phosphate | cytosol | 2.1.2, 2.1.2.- | ABAYE2179 | -
FGFT | N2-Formyl-N1-(5-phospho-D-ribosyl)glycinamide + 3 H+ + 5,6,7,8-Tetrahydrofolate -> N1-(5-Phospho-D-ribosyl)glycinamide + H2O + 5,10-Methenyltetrahydrofolate | cytosol | - | ABAYE0888 or ABAYE2179 | -
PUNP1: Purine-nucleoside phosphorylase (Adenosine) | Adenosine + Phosphate <-> Adenine + Alpha-D-Ribose 1-phosphate | cytosol | 2.4.2.1 | ABAYE0062 | -
GLYO1: Glycine oxidase | Glycine + H2O + O2 -> Glyoxylate + Hydrogen peroxide + Ammonium | cytosol | 1.4.3.19, 1.4.3.3 | ABAYE2910 | -
HPOXR | 2 Hydrogen peroxide -> 2 H2O + 2 O2 | cytosol | - | - | -
MCA: Methyl cis aconitase | 2-Methylcitrate -> Methylisocitrate | cytosol | - | - | -
OCDOR: 3-oxopropionyl-CoA:NAD+ oxidoreductase | H+ + Malonyl CoA C24H33N7O19P3S + NADPH -> 3-oxopropionyl-CoA + H2O + NADP+ | cytosol | - | - | -
HPCOR: 3-hydroxypropionyl-CoA:NADP+ oxidoreductase | 3-oxopropionyl-CoA + H+ + NADPH -> 3-Hydroxypropionyl-CoA + NADP+ | cytosol | 1.1.1.- | - | -
CITL: Citrate lyase | Citrate -> Acetate + Oxaloacetate | cytosol | 4.1.3.6 | - | -
GLCD | D-Glucose + NADP+ -> D-Gluconate + NADPH | cytosol | - | ABAYE0351 | -
ARApts | Phosphoenolpyruvate [cytosol] + D-Xylose [extracellular space] -> Pyruvate [cytosol] + D-Xylulose 5-phosphate [cytosol] | several | - | - | -
XYLpts | D-Xylose [extracellular space] -> D-Xylulose 5-phosphate [cytosol] | several | - | - | -
NARK: Nitrite transport, extracellular | Nitrite [extracellular space] -> Nitrite [cytosol] | several | - | ABAYE1150 or ABAYE1725 or ABAYE1768 or ABAYE1785 | -
DNA | 4.4 ATP C10H12N5O13P3 + 0.987 DATP C10H12N5O12P3 + 0.631 DCTP C9H12N3O13P3 + 0.631 DGTP C10H12N5O13P3 + 0.987 DTTP C10H13N2O14P3 -> 4.4 ADP C10H12N5O10P2 + 4.4 Phosphate + 3.237 Diphosphate | cytosol | - | - | -
DNADRAIN: Dna sink transport reaction | -> | several | - | - | -
RNA | 2.045 ATP C10H12N5O13P3 + 0.686 CTP C9H12N3O14P3 + 0.92 GTP C10H12N5O14P3 + 0.689 UTP C9H11N2O15P3 -> 1.25 ADP C10H12N5O10P2 + 1.25 Phosphate + 3.091 Diphosphate + RNA c | cytosol | - | - | -
CAV | 0.163 CoA + 0.159 FAD + 0.274 FMN C17H19N4O9P + 0.405 Menaquinone 8 + 0.188 NAD+ + 0.168 NADP+ + 0.739 Pyridoxine + 0.281 5,6,7,8-Tetrahydrofolate -> Cav c | cytosol | - | - | -
PHOSPHOLIPID | 0.12 2-Acyl-sn-glycero-3-phosphoethanolamine (n-C16:0) + 0.168 Cardiolipin (tetrahexadecanoyl, n-C16:0) + 0.548 Phosphatidylethanolamine (dihexadecanoyl, n-C16:0) + 0.302 Phosphatidylglycerol (dihexadecanoyl, n-C16:0) -> Phospholipid c | cytosol | - | - | -
LIPIDS | 0.157 Beta hydroxy dodecanoic acid + 0.058 Decanoyl acyl carrier protein + 0.185 Dodecanoyl-ACP + 0.067 Heptadecanoyl-ACP + 0.06 Heptadecenoyl-ACP + 1.082 Hexanoyl acyl carrier protein + 0.74 Hexadecenoyl-ACP + 0.032 Octanoyl acyl carrier protein + 1.443 Octadecenoyl-ACP + 0.012 Pentadecanoyl-ACP + 0.013 Tetradecanoyl-ACP -> 3.692 Acyl carrier protein + Lipids c | cytosol | - | - | -
LPS_1 | 0.079 Beta hydroxy dodecanoic acid + 0.071 Beta hydroxy tetradecanoic acid + 0.037 Dodecanoyl-ACP + 0.018 DTDP-L-rhamnose + 0.821 D-Glucose + 0.014 Hexanoyl acyl carrier protein + 0.182 3-Deoxy-D-manno-2-octulosonate + 0.009 Octanoyl acyl carrier protein + 0.008 Octadecenoyl-ACP + 0.255 UDP N acetyl D galactosamine C17H25N3O17P2 + 0.365 UDP-N-acetyl-D-glucosamine + 0.656 UDPgalactose -> 0.068 Acyl carrier protein + 0.068 DTDP C10H13N2O11P2 + Lps c + 1.276 UDP C9H11N2O12P2 | cytosol | - | - | -
MHPGLUT2: 5-methyltetrahydropteroyltriglutamate methyltransferase | S-Adenosyl-L-homocysteine + H+ + 5 Methyltetrahydropteroyltri L glutamate C25H36N8O12 -> S-Adenosyl-L-methionine + Tetrahydropteroyltri L glutamate C24H34N8O12 | cytosol | - | - | -
ABAH | 2-Octaprenyl-3-methyl-6-methoxy- 1,4-benzoquinol + S-Adenosyl-L-methionine <-> S-Adenosyl-L-homocysteine + H+ + Ubiquinone-8 | cytosol | - | ABAYE3834 | -
HCYSMT: Homocysteine S-methyltransferase | S-Adenosyl-L-methionine + L-Homocysteine -> S-Adenosyl-L-homocysteine + H+ + L-Methionine | cytosol | 2.1.1, 2.1.1.10 | ABAYE2871 | -

Genes: ABAYE3188, ABAYE3793, ABAYE2062, ABAYE1577, ABAYE0935, ABAYE0378, ABAYE2820, ABAYE3280, ABAYE2905, ABAYE1030, ABAYE2836, ABAYE3239, ABAYE3240, ABAYE0483, ABAYE0888, ABAYE2179, ABAYE0157, ABAYE1947, ABAYE1948, ABAYE3799, ABAYE0062, ABAYE3834, ABAYE2871, ABAYE2910, ABAYE0351, ABAYE1150, ABAYE1725, ABAYE1768, ABAYE1785